Fatty acid synthesis in Streptococcus agalactiae BSU133
Subsystem of AGORA2 Streptococcus agalactiae BSU133, a genome-scale metabolic model of Streptococcus agalactiae BSU133, version 2.01. It holds 120 reactions and 9 genes.

1. 10-methyl-undecanoyl-ACPmalonyl-[acyl-carrier-protein] C-acyltransferase (decarboxylating), EC 2.3.1.41
   10-methyl-undecanoyl-ACP + proton + Malonyl-[acyl-carrier protein] => 12-methyl-3-oxo-tridecanoyl-ACP + acyl carrier protein + Carbon dioxide  (cytosol)
   Genes: SAG0103_RS119255 and (SAG0103_RS113685 or SAG0103_RS119280)
   MetaNetX MNXR47572

2. 12-methyl-3-oxo-tridecanoyl-ACPNADP+ oxidoreductase, EC 1.1.1.100
   12-methyl-3-oxo-tridecanoyl-ACP + proton + Nicotinamide adenine dinucleotide phosphate - reduced <=> 12-methyl-3-hydroxy-tridecanoyl-ACP + Nicotinamide adenine dinucleotide phosphate  (cytosol)
   Genes: SAG0103_RS113720 or SAG0103_RS119275
   MetaNetX MNXR27700

3. 12-methyl-tridecanoyl-ACPmalonyl-[acyl-carrier-protein] C-acyltransferase (decarboxylating), EC 2.3.1.41
   12-methyl-tridecanoyl-ACP + proton + Malonyl-[acyl-carrier protein] => 14-methyl-3-oxo-pentadecanoyl-ACP + acyl carrier protein + Carbon dioxide  (cytosol)
   Genes: SAG0103_RS119255 and (SAG0103_RS113685 or SAG0103_RS119280)
   MetaNetX MNXR47573

4. 14-methyl-3-oxo-pentadecanoyl-ACPNADP+ oxidoreductase, EC 1.1.1.100
   14-methyl-3-oxo-pentadecanoyl-ACP + proton + Nicotinamide adenine dinucleotide phosphate - reduced <=> 14-methyl-3-hydroxy-pentadecanoyl-ACP + Nicotinamide adenine dinucleotide phosphate  (cytosol)
   Genes: SAG0103_RS119275 or SAG0103_RS113720
   MetaNetX MNXR27704

5. 2-methylpropionyl-ACPmalonyl-[acyl-carrier-protein] C-acyltransferase (decarboxylating), EC 2.3.1.41
   2-methylpropionyl-ACP,isobutyryl-ACP + proton + Malonyl-[acyl-carrier protein] => 4-methyl-3-oxo-pentanoyl-ACP + acyl carrier protein + Carbon dioxide  (cytosol)
   Genes: (SAG0103_RS119280 or SAG0103_RS113685) and SAG0103_RS119255
   MetaNetX MNXR47568

6. 4-methyl-3-oxo-pentanoyl-ACPNADP+ oxidoreductase, EC 1.1.1.100
   4-methyl-3-oxo-pentanoyl-ACP + proton + Nicotinamide adenine dinucleotide phosphate - reduced <=> 4-methyl-3-hydroxy-pentanoyl-ACP + Nicotinamide adenine dinucleotide phosphate  (cytosol)
   Genes: SAG0103_RS119275 or SAG0103_RS113720
   MetaNetX MNXR27684

7. 3-methylbutanoyl-ACPmalonyl-[acyl-carrier-protein] C-acyltransferase (decarboxylating), EC 2.3.1.41
   3-methylbutanoyl-ACP,isovaleryl-ACP + proton + Malonyl-[acyl-carrier protein] => 5-methyl-3-oxo-hexanoyl-ACP + acyl carrier protein + Carbon dioxide  (cytosol)
   Genes: (SAG0103_RS119280 or SAG0103_RS113685) and SAG0103_RS119255
   MetaNetX MNXR47561

8. 5-methyl-3-oxo-hexanoyl-ACPNADP+ oxidoreductase, EC 1.1.1.100
   5-methyl-3-oxo-hexanoyl-ACP + proton + Nicotinamide adenine dinucleotide phosphate - reduced <=> 5-methyl-3-hydroxy-hexanoyl-ACP + Nicotinamide adenine dinucleotide phosphate  (cytosol)
   Genes: SAG0103_RS119275 or SAG0103_RS113720
   MetaNetX MNXR27659

9. 5-methyl-3-hydroxy-hexanoyl-ACP hydro-lyase, EC 4.2.1.59
   5-methyl-3-hydroxy-hexanoyl-ACP => 5-methyl-trans-hex-2-enoyl-ACP + Water  (cytosol)
   MetaNetX MNXR27660

10. 5-methyl-trans-hex-2-enoyl-ACPNAD+ oxidoreductase (A-specific), EC 1.3.1.9
   5-methyl-trans-hex-2-enoyl-ACP + proton + Nicotinamide adenine dinucleotide - reduced => 5-methyl-hexanoyl-ACP + Nicotinamide adenine dinucleotide  (cytosol)
   MetaNetX MNXR27713

11. 5-methyl-hexanoyl-ACPmalonyl-[acyl-carrier-protein] C-acyltransferase (decarboxylating), EC 2.3.1.41
   5-methyl-hexanoyl-ACP + proton + Malonyl-[acyl-carrier protein] => 7-methyl-3-oxo-octanoyl-ACP + acyl carrier protein + Carbon dioxide  (cytosol)
   Genes: SAG0103_RS119255 and (SAG0103_RS119280 or SAG0103_RS113685)
   MetaNetX MNXR47562

12. 7-methyl-3-oxo-octanoyl-ACPNADP+ oxidoreductase, EC 1.1.1.100
   7-methyl-3-oxo-octanoyl-ACP + proton + Nicotinamide adenine dinucleotide phosphate - reduced <=> 7-methyl-3-hydroxy-octanoyl-ACP + Nicotinamide adenine dinucleotide phosphate  (cytosol)
   Genes: SAG0103_RS119275 or SAG0103_RS113720
   MetaNetX MNXR27663

13. 7-methyl-3-hydroxy-octanoyl-ACP hydro-lyase, EC 4.2.1.59
   7-methyl-3-hydroxy-octanoyl-ACP => 7-methyl-trans-oct-2-enoyl-ACP + Water  (cytosol)
   MetaNetX MNXR27664

14. 7-methyl-trans-oct-2-enoyl-ACPNAD+ oxidoreductase (A-specific), EC 1.3.1.9
   7-methyl-trans-oct-2-enoyl-ACP + proton + Nicotinamide adenine dinucleotide - reduced => 7-methyl-octanoyl-ACP + Nicotinamide adenine dinucleotide  (cytosol)
   MetaNetX MNXR27714

15. 7-methyl-octanoyl-ACPmalonyl-[acyl-carrier-protein] C-acyltransferase (decarboxylating), EC 2.3.1.41
   7-methyl-octanoyl-ACP + proton + Malonyl-[acyl-carrier protein] => 9-methyl-3-oxo-decanoyl-ACP + acyl carrier protein + Carbon dioxide  (cytosol)
   Genes: (SAG0103_RS113685 or SAG0103_RS119280) and SAG0103_RS119255
   MetaNetX MNXR47563

16. 9-methyl-3-oxo-decanoyl-ACPNADP+ oxidoreductase, EC 1.1.1.100
   9-methyl-3-oxo-decanoyl-ACP + proton + Nicotinamide adenine dinucleotide phosphate - reduced <=> 9-methyl-3-hydroxy-decanoyl-ACP + Nicotinamide adenine dinucleotide phosphate  (cytosol)
   Genes: SAG0103_RS119275 or SAG0103_RS113720
   MetaNetX MNXR27667

17. 9-methyl-3-hydroxy-decanoyl-ACP hydro-lyase, EC 4.2.1.59
   9-methyl-3-hydroxy-decanoyl-ACP => 9-methyl-trans-dec-2-enoyl-ACP + Water  (cytosol)
   MetaNetX MNXR27668

18. 9-methyl-trans-dec-2-enoyl-ACPNAD+ oxidoreductase (A-specific), EC 1.3.1.9
   9-methyl-trans-dec-2-enoyl-ACP + proton + Nicotinamide adenine dinucleotide - reduced => 9-methyl-decanoyl-ACP + Nicotinamide adenine dinucleotide  (cytosol)
   MetaNetX MNXR27715

19. 9-methyl-decanoyl-ACPmalonyl-[acyl-carrier-protein] C-acyltransferase (decarboxylating), EC 2.3.1.41
   9-methyl-decanoyl-ACP + proton + Malonyl-[acyl-carrier protein] => 11-methyl-3-oxo-dodecanoyl-ACP + acyl carrier protein + Carbon dioxide  (cytosol)
   Genes: (SAG0103_RS119280 or SAG0103_RS113685) and SAG0103_RS119255
   MetaNetX MNXR47564

20. 11-methyl-3-oxo-dodecanoyl-ACPNADP+ oxidoreductase, EC 1.1.1.100
   11-methyl-3-oxo-dodecanoyl-ACP + proton + Nicotinamide adenine dinucleotide phosphate - reduced <=> 11-methyl-3-hydroxy-dodecanoyl-ACP + Nicotinamide adenine dinucleotide phosphate  (cytosol)
   Genes: SAG0103_RS113720 or SAG0103_RS119275
   MetaNetX MNXR27671

21. 11-methyl-3-hydroxy-dodecanoyl-ACP hydro-lyase, EC 4.2.1.59
   11-methyl-3-hydroxy-dodecanoyl-ACP => 11-methyl-trans-dodec-2-enoyl-ACP + Water  (cytosol)
   MetaNetX MNXR27672

22. 11-methyl-trans-dodec-2-enoyl-ACPNAD+ oxidoreductase (A-specific), EC 1.3.1.9
   11-methyl-trans-dodec-2-enoyl-ACP + proton + Nicotinamide adenine dinucleotide - reduced => 11-methyl-dodecanoyl-ACP + Nicotinamide adenine dinucleotide  (cytosol)
   MetaNetX MNXR27716

23. 11-methyl-dodecanoyl-ACPmalonyl-[acyl-carrier-protein] C-acyltransferase (decarboxylating), EC 2.3.1.41
   11-methyl-dodecanoyl-ACP + proton + Malonyl-[acyl-carrier protein] => 13-methyl-3-oxo-tetra-decanoyl-ACP + acyl carrier protein + Carbon dioxide  (cytosol)
   Genes: SAG0103_RS119255 and (SAG0103_RS113685 or SAG0103_RS119280)
   MetaNetX MNXR47565

24. 13-methyl-3-oxo-tetra-decanoyl-ACPNADP+ oxidoreductase, EC 1.1.1.100
   13-methyl-3-oxo-tetra-decanoyl-ACP + proton + Nicotinamide adenine dinucleotide phosphate - reduced <=> 13-methyl-3-hydroxy-tetra-decanoyl-ACP + Nicotinamide adenine dinucleotide phosphate  (cytosol)
   Genes: SAG0103_RS119275 or SAG0103_RS113720
   MetaNetX MNXR27675

25. 13-methyl-3-hydroxy-tetra-decanoyl-ACP hydro-lyase, EC 4.2.1.59
   13-methyl-3-hydroxy-tetra-decanoyl-ACP => 13-methyl-trans-tetra-dec-2-enoyl-ACP + Water  (cytosol)
   MetaNetX MNXR27676

26. 13-methyl-trans-tetra-dec-2-enoyl-ACPNAD+ oxidoreductase (A-specific), EC 1.3.1.9
   13-methyl-trans-tetra-dec-2-enoyl-ACP + proton + Nicotinamide adenine dinucleotide - reduced => 13-methyl-tetra-decanoyl-ACP + Nicotinamide adenine dinucleotide  (cytosol)
   MetaNetX MNXR27717

27. 13-methyl-tetra-decanoyl-ACPmalonyl-[acyl-carrier-protein] C-acyltransferase (decarboxylating), EC 2.3.1.41
   13-methyl-tetra-decanoyl-ACP + proton + Malonyl-[acyl-carrier protein] => 15-methyl-3-oxo-hexa-decanoyl-ACP + acyl carrier protein + Carbon dioxide  (cytosol)
   Genes: SAG0103_RS119255 and (SAG0103_RS113685 or SAG0103_RS119280)
   MetaNetX MNXR47566

28. 15-methyl-3-oxo-hexa-decanoyl-ACPNADP+ oxidoreductase, EC 1.1.1.100
   15-methyl-3-oxo-hexa-decanoyl-ACP + proton + Nicotinamide adenine dinucleotide phosphate - reduced <=> 15-methyl-3-hydroxy-hexa-decanoyl-ACP + Nicotinamide adenine dinucleotide phosphate  (cytosol)
   Genes: SAG0103_RS119275 or SAG0103_RS113720
   MetaNetX MNXR27679

29. 15-methyl-3-hydroxy-hexa-decanoyl-ACP hydro-lyase, EC 4.2.1.59
   15-methyl-3-hydroxy-hexa-decanoyl-ACP => 15-methyl-trans-hexa-dec-2-enoyl-ACP + Water  (cytosol)
   MetaNetX MNXR27680

30. 15-methyl-trans-hexa-dec-2-enoyl-ACPNAD+ oxidoreductase (A-specific), EC 1.3.1.9
   15-methyl-trans-hexa-dec-2-enoyl-ACP + proton + Nicotinamide adenine dinucleotide - reduced => 15-methyl-hexa-decanoyl-ACP + Nicotinamide adenine dinucleotide  (cytosol)
   MetaNetX MNXR27718

31. 4-methyl-3-oxo-hexanoyl-ACPmalonyl-[acyl-carrier-protein] C-acyltransferase (decarboxylating), EC 2.3.1.41
   2-methylbutanoyl-ACP,2-methylbutyryl-ACP + proton + Malonyl-[acyl-carrier protein] => 4-methyl-3-oxo-hexanoyl-ACP + acyl carrier protein + Carbon dioxide  (cytosol)
   Genes: SAG0103_RS119255 and (SAG0103_RS113685 or SAG0103_RS119280)
   MetaNetX MNXR47554

32. 4-methyl-3-oxo-hexanoyl-ACPNADP+ oxidoreductase, EC 1.1.1.100
   4-methyl-3-oxo-hexanoyl-ACP + proton + Nicotinamide adenine dinucleotide phosphate - reduced <=> 4-methyl-3-hydroxy-hexanoyl-ACP + Nicotinamide adenine dinucleotide phosphate  (cytosol)
   Genes: SAG0103_RS119275 or SAG0103_RS113720
   MetaNetX MNXR27634

33. 4-methyl-3-hydroxy-hexanoyl-ACP hydro-lyase, EC 4.2.1.59
   4-methyl-3-hydroxy-hexanoyl-ACP => 4-methyl-trans-hex-2-enoyl-ACP + Water  (cytosol)
   MetaNetX MNXR27635

34. 4mthex2eACP[c][e]:nad[c]P+ oxidoreductase (A-specific), EC 1.3.1.10
   4-methyl-trans-hex-2-enoyl-ACP + proton + Nicotinamide adenine dinucleotide phosphate - reduced => 4-methyl-hexanoyl-ACP + Nicotinamide adenine dinucleotide phosphate  (cytosol)
   MetaNetX MNXR27636

35. 4-methyl-hexanoyl-ACPmalonyl-[acyl-carrier-protein] C-acyltransferase (decarboxylating), EC 2.3.1.41
   4-methyl-hexanoyl-ACP + proton + Malonyl-[acyl-carrier protein] => 6-methyl-3-oxo-octanoyl-ACP + acyl carrier protein + Carbon dioxide  (cytosol)
   Genes: SAG0103_RS119255 and (SAG0103_RS119280 or SAG0103_RS113685)
   MetaNetX MNXR47555

36. 6-methyl-3-oxo-octanoyl-ACPNADP+ oxidoreductase, EC 1.1.1.100
   6-methyl-3-oxo-octanoyl-ACP + proton + Nicotinamide adenine dinucleotide phosphate - reduced <=> 6-methyl-3-hydroxy-octanoyl-ACP + Nicotinamide adenine dinucleotide phosphate  (cytosol)
   Genes: SAG0103_RS113720 or SAG0103_RS119275
   MetaNetX MNXR27638

37. 6-methyl-3-hydroxy-octanoyl-ACP hydro-lyase, EC 4.2.1.59
   6-methyl-3-hydroxy-octanoyl-ACP => 6-methyl-trans-oct-2-enoyl-ACP + Water  (cytosol)
   MetaNetX MNXR27639

38. 6-methyl-trans-oct-2-enoyl-ACPNAD+ oxidoreductase (A-specific), EC 1.3.1.9
   6-methyl-trans-oct-2-enoyl-ACP + proton + Nicotinamide adenine dinucleotide - reduced => 6-methyl-octanoyl-ACP + Nicotinamide adenine dinucleotide  (cytosol)
   MetaNetX MNXR27708

39. 6-methyl-octanoyl-ACPmalonyl-[acyl-carrier-protein] C-acyltransferase (decarboxylating), EC 2.3.1.41
   6-methyl-octanoyl-ACP + proton + Malonyl-[acyl-carrier protein] => 8-methyl-3-oxo-decanoyl-ACP + acyl carrier protein + Carbon dioxide  (cytosol)
   Genes: SAG0103_RS119255 and (SAG0103_RS113685 or SAG0103_RS119280)
   MetaNetX MNXR47556

40. 8-methyl-3-oxo-decanoyl-ACPNADP+ oxidoreductase, EC 1.1.1.100
   8-methyl-3-oxo-decanoyl-ACP + proton + Nicotinamide adenine dinucleotide phosphate - reduced <=> 8-methyl-3-hydroxy-decanoyl-ACP + Nicotinamide adenine dinucleotide phosphate  (cytosol)
   Genes: SAG0103_RS119275 or SAG0103_RS113720
   MetaNetX MNXR27642

41. 8-methyl-3-hydroxy-decanoyl-ACP hydro-lyase, EC 4.2.1.59
   8-methyl-3-hydroxy-decanoyl-ACP => 8-methyl-trans-dec-2-enoyl-ACP + Water  (cytosol)
   MetaNetX MNXR27643

42. 8-methyl-trans-dec-2-enoyl-ACPNAD+ oxidoreductase (A-specific), EC 1.3.1.9
   8-methyl-trans-dec-2-enoyl-ACP + proton + Nicotinamide adenine dinucleotide - reduced => 8-methyl-decanoyl-ACP + Nicotinamide adenine dinucleotide  (cytosol)
   MetaNetX MNXR27709

43. 8-methyl-decanoyl-ACPmalonyl-[acyl-carrier-protein] C-acyltransferase (decarboxylating), EC 2.3.1.41
   8-methyl-decanoyl-ACP + proton + Malonyl-[acyl-carrier protein] => 10-methyl-3-oxo-dodecanoyl-ACP + acyl carrier protein + Carbon dioxide  (cytosol)
   Genes: (SAG0103_RS119280 or SAG0103_RS113685) and SAG0103_RS119255
   MetaNetX MNXR47557

44. 10-methyl-3-oxo-dodecanoyl-ACPNADP+ oxidoreductase, EC 1.1.1.100
   10-methyl-3-oxo-dodecanoyl-ACP + proton + Nicotinamide adenine dinucleotide phosphate - reduced <=> 10-methyl-3-hydroxy-dodecanoyl-ACP + Nicotinamide adenine dinucleotide phosphate  (cytosol)
   Genes: SAG0103_RS119275 or SAG0103_RS113720
   MetaNetX MNXR27646

45. 10-methyl-3-hydroxy-dodecanoyl-ACP hydro-lyase, EC 4.2.1.59
   10-methyl-3-hydroxy-dodecanoyl-ACP => 10-methyl-trans-dodec-2-enoyl-ACP + Water  (cytosol)
   MetaNetX MNXR27647

46. 10mtddec2eACP[c][e]:nad[c]P+ oxidoreductase (A-specific), EC 1.3.1.10
   10-methyl-trans-dodec-2-enoyl-ACP + proton + Nicotinamide adenine dinucleotide phosphate - reduced => 10-methyl-dodecanoyl-ACP + Nicotinamide adenine dinucleotide phosphate  (cytosol)
   MetaNetX MNXR27648

47. 10-methyl-dodecanoyl-ACPmalonyl-[acyl-carrier-protein] C-acyltransferase (decarboxylating), EC 2.3.1.41
   10-methyl-dodecanoyl-ACP + proton + Malonyl-[acyl-carrier protein] => 12-methyl-3-oxo-tetra-decanoyl-ACP + acyl carrier protein + Carbon dioxide  (cytosol)
   Genes: (SAG0103_RS119280 or SAG0103_RS113685) and SAG0103_RS119255
   MetaNetX MNXR47558

48. 12-methyl-3-oxo-tetra-decanoyl-ACPNADP+ oxidoreductase, EC 1.1.1.100
   12-methyl-3-oxo-tetra-decanoyl-ACP + proton + Nicotinamide adenine dinucleotide phosphate - reduced <=> 12-methyl-3-hydroxy-tetra-decanoyl-ACP + Nicotinamide adenine dinucleotide phosphate  (cytosol)
   Genes: SAG0103_RS113720 or SAG0103_RS119275
   MetaNetX MNXR27650

49. 12-methyl-3-hydroxy-tetra-decanoyl-ACP hydro-lyase, EC 4.2.1.59
   12-methyl-3-hydroxy-tetra-decanoyl-ACP => 12-methyl-trans-tetra-dec-2-enoyl-ACP + Water  (cytosol)
   MetaNetX MNXR27651

50. 12-methyl-trans-tetra-dec-2-enoyl-ACPNAD+ oxidoreductase (A-specific), EC 1.3.1.9
   12-methyl-trans-tetra-dec-2-enoyl-ACP + proton + Nicotinamide adenine dinucleotide - reduced => 12-methyl-tetra-decanoyl-ACP + Nicotinamide adenine dinucleotide  (cytosol)
   MetaNetX MNXR27711

51. 12-methyl-tetra-decanoyl-ACPmalonyl-[acyl-carrier-protein] C-acyltransferase (decarboxylating), EC 2.3.1.41
   12-methyl-tetra-decanoyl-ACP + proton + Malonyl-[acyl-carrier protein] => 14-methyl-3-oxo-hexa-decanoyl-ACP + acyl carrier protein + Carbon dioxide  (cytosol)
   Genes: SAG0103_RS119255 and (SAG0103_RS119280 or SAG0103_RS113685)
   MetaNetX MNXR47559

52. 14-methyl-3-oxo-hexa-decanoyl-ACPNADP+ oxidoreductase, EC 1.1.1.100
   14-methyl-3-oxo-hexa-decanoyl-ACP + proton + Nicotinamide adenine dinucleotide phosphate - reduced <=> 14-methyl-3-hydroxy-hexa-decanoyl-ACP + Nicotinamide adenine dinucleotide phosphate  (cytosol)
   Genes: SAG0103_RS119275 or SAG0103_RS113720
   MetaNetX MNXR27654

53. 14-methyl-3-hydroxy-hexa-decanoyl-ACP hydro-lyase, EC 4.2.1.59
   14-methyl-3-hydroxy-hexa-decanoyl-ACP => 14-methyl-trans-hexa-dec-2-enoyl-ACP + Water  (cytosol)
   MetaNetX MNXR27655

54. 14mtpalm2eACP[c][e]:nad[c]P+ oxidoreductase (A-specific), EC 1.3.1.10
   14-methyl-trans-hexa-dec-2-enoyl-ACP + proton + Nicotinamide adenine dinucleotide phosphate - reduced => 14-methyl-hexa-decanoyl-ACP + Nicotinamide adenine dinucleotide phosphate  (cytosol)
   MetaNetX MNXR27656

55. 4-methyl-pentanoyl-ACPmalonyl-[acyl-carrier-protein] C-acyltransferase (decarboxylating), EC 2.3.1.41
   4-methyl-pentanoyl-ACP + proton + Malonyl-[acyl-carrier protein] => 6-methyl-3-oxo-heptanoyl-ACP + acyl carrier protein + Carbon dioxide  (cytosol)
   Genes: (SAG0103_RS119280 or SAG0103_RS113685) and SAG0103_RS119255
   MetaNetX MNXR47569

56. 6-methyl-3-oxo-heptanoyl-ACPNADP+ oxidoreductase, EC 1.1.1.100
   6-methyl-3-oxo-heptanoyl-ACP + proton + Nicotinamide adenine dinucleotide phosphate - reduced <=> 6-methyl-3-hydroxy-heptanoyl-ACP + Nicotinamide adenine dinucleotide phosphate  (cytosol)
   Genes: SAG0103_RS113720 or SAG0103_RS119275
   MetaNetX MNXR27688

57. 6-methyl-heptanoyl-ACPmalonyl-[acyl-carrier-protein] C-acyltransferase (decarboxylating), EC 2.3.1.41
   6-methyl-heptanoyl-ACP + proton + Malonyl-[acyl-carrier protein] => 8-methyl-3-oxo-nonanoyl-ACP + acyl carrier protein + Carbon dioxide  (cytosol)
   Genes: SAG0103_RS119255 and (SAG0103_RS113685 or SAG0103_RS119280)
   MetaNetX MNXR47570

58. 8-methyl-3-oxo-nonanoyl-ACPNADP+ oxidoreductase, EC 1.1.1.100
   8-methyl-3-oxo-nonanoyl-ACP + proton + Nicotinamide adenine dinucleotide phosphate - reduced <=> 8-methyl-3-hydroxy-nonanoyl-ACP + Nicotinamide adenine dinucleotide phosphate  (cytosol)
   Genes: SAG0103_RS119275 or SAG0103_RS113720
   MetaNetX MNXR27692

59. 8-methyl-nonanoyl-ACPmalonyl-[acyl-carrier-protein] C-acyltransferase (decarboxylating), EC 2.3.1.41
   8-methyl-nonanoyl-ACP + proton + Malonyl-[acyl-carrier protein] => 10-methyl-3-oxo-undecanoyl-ACP + acyl carrier protein + Carbon dioxide  (cytosol)
   Genes: SAG0103_RS119255 and (SAG0103_RS113685 or SAG0103_RS119280)
   MetaNetX MNXR47571

60. 10-methyl-3-oxo-undecanoyl-ACPNADP+ oxidoreductase, EC 1.1.1.100
   10-methyl-3-oxo-undecanoyl-ACP + proton + Nicotinamide adenine dinucleotide phosphate - reduced <=> 10-methyl-3-hydroxy-undecanoyl-ACP + Nicotinamide adenine dinucleotide phosphate  (cytosol)
   Genes: SAG0103_RS113720 or SAG0103_RS119275
   MetaNetX MNXR27696

61. 3-hydroxyacyl-CoA dehydratase (3-hydroxyisobutyryl-CoA), EC 4.2.1.17
   2-Methylprop-2-enoyl-CoA + Water => (S)-3-Hydroxyisobutyryl-CoA  (cytosol)
   Genes: WP_000667365.1
   MetaNetX MNXR32870

62. 2-Methylprop-2-enoyl-CoA (2-Methylbut-2-enoyl-CoA), EC 4.2.1.17
   2-methylcrotonoyl-CoA(4-) + Water <=> (2S,3S)-3-hydroxy-2-methylbutanoyl-CoA(4-)  (cytosol)
   Genes: WP_000667365.1
   MetaNetX MNXR1873

63. 3-hydroxyacyl-CoA dehydrogenase (2-Methylacetoacetyl-CoA), EC 1.1.1.35
   (2S,3S)-3-hydroxy-2-methylbutanoyl-CoA(4-) + Nicotinamide adenine dinucleotide <=> 2-methylacetoacetyl-CoA(4-) + proton + Nicotinamide adenine dinucleotide - reduced  (cytosol)
   Genes: (SAG0103_RS111595 and unknown gene) or SAG0103_RS111595
   MetaNetX MNXR2909

64. Fatty-Acid- Coenzyme A Ligase (Tetradecanoate), EC 6.2.1.3
   ATP + Coenzyme A + tetradecanoate (n-C14:0) => AMP + Diphosphate + Tetradecanoyl-CoA (n-C14:0CoA)  (cytosol)
   Genes: SAG0103_RS114240 or QOR44_RS02590

65. C160 Fatty Acid Activation, EC 6.2.1.3
   ATP + Coenzyme A + Hexadecanoate (n-C16:0) => AMP + Palmitoyl-CoA (n-C16:0CoA) + Diphosphate  (cytosol)
   Genes: QOR44_RS02590 or SAG0103_RS114240

66. Fatty-Acid- Coenzyme A Ligase (Hexadecenoate)
   ATP + Coenzyme A + Hexadecenoate (n-C16:1) <=> AMP + Hexadecenoyl-CoA (n-C16:1CoA) + Diphosphate  (cytosol)
   Genes: SAG0103_RS114240 or QOR44_RS02590
   MetaNetX MNXR99156

67. C180 Fatty Acid Activation, EC 6.2.1.3
   ATP + Coenzyme A + octadecanoate (n-C18:0) => AMP + Diphosphate + Stearoyl-CoA (n-C18:0CoA)  (cytosol)
   Genes: SAG0103_RS114240 or QOR44_RS02590

68. C181 Fatty Acid Activation, EC 6.2.1.3
   ATP + Coenzyme A + octadecenoate (n-C18:1) => AMP + Octadecenoyl-CoA (n-C18:1CoA) + Diphosphate  (cytosol)
   Genes: SAG0103_RS114240 or QOR44_RS02590

69. fatty-acid--CoA ligase (ANTEISO15), EC 6.2.1.3
   ATP + Coenzyme A + Fatty acid (Anteiso-C15:0) <=> fa4coa,Anteiso-C15:0 CoA Anteisopentadecanoyl-CoA + AMP + Diphosphate  (cytosol)
   Genes: QOR44_RS02590 or SAG0103_RS114240
   MetaNetX MNXR27602

70. fatty-acid--CoA ligase (ANTEISO17), EC 6.2.1.3
   ATP + Coenzyme A + Fatty acid (Anteiso-C17:0) <=> fa12coa,Anteiso-C17:0 CoA Anteisoheptadecanoyl-CoA + AMP + Diphosphate  (cytosol)
   Genes: QOR44_RS02590 or SAG0103_RS114240
   MetaNetX MNXR27605

71. fatty-acid--CoA ligase (ISO14), EC 6.2.1.3
   ATP + Coenzyme A + Fatty acid (Iso-C14:0) <=> AMP + fa1coa,Iso-C14:0 CoA Isotetradecanoyl-CoA + Diphosphate  (cytosol)
   Genes: QOR44_RS02590 or SAG0103_RS114240
   MetaNetX MNXR27601

72. fatty-acid--CoA ligase (ISO15), EC 6.2.1.3
   ATP + Coenzyme A + Fatty acid (Iso-C15:0) <=> AMP + fa3coa,Iso-C15:0 CoA Isopentadecanoyl-CoA + Diphosphate  (cytosol)
   Genes: QOR44_RS02590 or SAG0103_RS114240
   MetaNetX MNXR27603

73. fatty-acid--CoA ligase (ISO16), EC 6.2.1.3
   ATP + Coenzyme A + Fatty acid (iso-C16:0) <=> AMP + fa6coa,Iso-C16:0 CoA Isohexadecanoyl-CoA + Diphosphate  (cytosol)
   Genes: QOR44_RS02590 or SAG0103_RS114240
   MetaNetX MNXR27604

74. fatty-acid--CoA ligase (ISO17), EC 6.2.1.3
   ATP + Coenzyme A + Fatty acid (Iso-C17:0) <=> AMP + fa11coa, Iso-C17:0 CoA Isoheptadecanoyl-CoA + Diphosphate  (cytosol)
   Genes: QOR44_RS02590 or SAG0103_RS114240
   MetaNetX MNXR27606

75. 3-hydroxyacyl-CoA dehydrogenase (acetoacetyl-CoA), EC 1.1.1.35
   Acetoacetyl-CoA + proton + Nicotinamide adenine dinucleotide - reduced <=> (S)-3-hydroxybutanoyl-CoA(4-) + Nicotinamide adenine dinucleotide  (cytosol)
   Genes: (unknown gene and SAG0103_RS111595) or SAG0103_RS111595
   MetaNetX MNXR2899

76. 3-hydroxyacyl-CoA dehydratase (3-hydroxybutanoyl-CoA), EC 4.2.1.17
   (S)-3-hydroxybutanoyl-CoA(4-) <=> crotonoyl-CoA(4-) + Water  (cytosol)
   Genes: WP_000667365.1
   MetaNetX MNXR1863

77. 3-hydroxyacyl-CoA dehydrogenase (3-oxohexanoyl-CoA), EC 1.1.1.35
   3-Oxohexanoyl-CoA + proton + Nicotinamide adenine dinucleotide - reduced <=> (S)-3-Hydroxyhexanoyl-CoA + Nicotinamide adenine dinucleotide  (cytosol)
   Genes: (unknown gene and SAG0103_RS111595) or SAG0103_RS111595
   MetaNetX MNXR2901

78. 3-hydroxyacyl-CoA dehydrogenase (3-oxooctanoyl-CoA), EC 1.1.1.35
   3-Oxooctanoyl-CoA + proton + Nicotinamide adenine dinucleotide - reduced <=> (S)-3-Hydroxyoctanoyl-CoA + Nicotinamide adenine dinucleotide  (cytosol)
   Genes: (unknown gene and SAG0103_RS111595) or SAG0103_RS111595
   MetaNetX MNXR2902

79. 3-hydroxyacyl-CoA dehydratase (3-hydroxyoctanoyl-CoA), EC 4.2.1.17
   (S)-3-Hydroxyoctanoyl-CoA <=> Water + trans-Oct-2-enoyl-CoA  (cytosol)
   Genes: WP_000667365.1
   MetaNetX MNXR1867

80. 3-hydroxyacyl-CoA dehydrogenase (3-oxodecanoyl-CoA), EC 1.1.1.35
   3-Oxodecanoyl-CoA + proton + Nicotinamide adenine dinucleotide - reduced <=> (S)-3-Hydroxydecanoyl-CoA + Nicotinamide adenine dinucleotide  (cytosol)
   Genes: (unknown gene and SAG0103_RS111595) or SAG0103_RS111595
   MetaNetX MNXR2903

81. 3-hydroxyacyl-CoA dehydratase (3-hydroxydecanoyl-CoA), EC 4.2.1.17
   (S)-3-Hydroxydecanoyl-CoA <=> trans-Dec-2-enoyl-CoA + Water  (cytosol)
   Genes: WP_000667365.1
   MetaNetX MNXR1868

82. 3-hydroxyacyl-CoA dehydrogenase (3-oxododecanoyl-CoA), EC 1.1.1.35
   3-Oxododecanoyl-CoA + proton + Nicotinamide adenine dinucleotide - reduced <=> (S)-3-Hydroxydodecanoyl-CoA + Nicotinamide adenine dinucleotide  (cytosol)
   Genes: (unknown gene and SAG0103_RS111595) or SAG0103_RS111595
   MetaNetX MNXR2904

83. 3-hydroxyacyl-CoA dehydratase (3-hydroxydodecanoyl-CoA), EC 4.2.1.17
   (S)-3-Hydroxydodecanoyl-CoA <=> trans-Dodec-2-enoyl-CoA + Water  (cytosol)
   Genes: WP_000667365.1
   MetaNetX MNXR1869

84. 3-hydroxyacyl-CoA dehydrogenase (3-oxotetradecanoyl-CoA), EC 1.1.1.35
   3-Oxotetradecanoyl-CoA + proton + Nicotinamide adenine dinucleotide - reduced <=> (S)-3-Hydroxytetradecanoyl-CoA + Nicotinamide adenine dinucleotide  (cytosol)
   Genes: (SAG0103_RS111595 and unknown gene) or SAG0103_RS111595
   MetaNetX MNXR2905

85. 3-hydroxyacyl-CoA dehydratase (3-hydroxytetradecanoyl-CoA), EC 4.2.1.17
   (S)-3-Hydroxytetradecanoyl-CoA <=> Water + trans-Tetradec-2-enoyl-CoA  (cytosol)
   Genes: WP_000667365.1
   MetaNetX MNXR1870

86. 3-hydroxyacyl-CoA dehydrogenase (3-oxohexadecanoyl-CoA), EC 1.1.1.35
   3-oxopalmitoyl-CoA(4-) + proton + Nicotinamide adenine dinucleotide - reduced <=> (S)-3-Hydroxyhexadecanoyl-CoA + Nicotinamide adenine dinucleotide  (cytosol)
   Genes: (unknown gene and SAG0103_RS111595) or SAG0103_RS111595
   MetaNetX MNXR2906

87. 3-hydroxyacyl-CoA dehydratase (3-hydroxyhexadecanoyl-CoA), EC 4.2.1.17
   (S)-3-Hydroxyhexadecanoyl-CoA <=> Water + trans-Hexadec-2-enoyl-CoA  (cytosol)
   Genes: WP_000667365.1
   MetaNetX MNXR1871

88. 3-hydroxyadipyl-CoA dehydrogenase (NADH), EC 1.1.1.35
   (3S)-3-Hydroxyadipyl-CoA + Nicotinamide adenine dinucleotide => proton + Nicotinamide adenine dinucleotide - reduced + 3-Oxoadipyl-CoA  (cytosol)
   Genes: (unknown gene and SAG0103_RS111595) or SAG0103_RS111595
   MetaNetX MNXR60328

89. beta-ketoacyl-ACP synthase, EC 2.3.1.41
   Acetyl-ACP + proton + Malonyl-[acyl-carrier protein] => acyl carrier protein + Acetoacetyl-ACP + Carbon dioxide  (cytosol)
   Genes: (SAG0103_RS119280 or SAG0103_RS113685) and SAG0103_RS119255
   MetaNetX MNXR83172

90. 3-oxoacyl-[acyl-carrier-protein] reductase (n-C4:0), EC 1.1.1.100
   Acetoacetyl-ACP + proton + Nicotinamide adenine dinucleotide phosphate - reduced <=> (3R)-3-Hydroxyacyl-[acyl-carrier protein] + Nicotinamide adenine dinucleotide phosphate  (cytosol)
   Genes: SAG0103_RS113720 or SAG0103_RS119275
   MetaNetX MNXR74285

91. 3-hydroxyacyl-[acyl-carrier-protein] dehydratase (n-C4:0), EC 4.2.1.59
   (3R)-3-Hydroxyacyl-[acyl-carrier protein] => But-2-enoyl-[acyl-carrier protein] + Water  (cytosol)
   MetaNetX MNXR71008

92. enoyl-[acyl-carrier-protein] reductase (NADH) (n-C4:0), EC 1.3.1.9
   But-2-enoyl-[acyl-carrier protein] + proton + Nicotinamide adenine dinucleotide - reduced => Butyryl-ACP (n-C4:0ACP) + Nicotinamide adenine dinucleotide  (cytosol)

93. 3-oxoacyl-[acyl-carrier-protein] synthase (n-C6:0), EC 2.3.1.41
   Butyryl-ACP (n-C4:0ACP) + proton + Malonyl-[acyl-carrier protein] => 3-Oxohexanoyl-[acyl-carrier protein] + acyl carrier protein + Carbon dioxide  (cytosol)
   Genes: (SAG0103_RS119280 or SAG0103_RS113685) and SAG0103_RS119255
   MetaNetX MNXR81385

94. 3-oxoacyl-[acyl-carrier-protein] reductase (n-C6:0), EC 1.1.1.100
   3-Oxohexanoyl-[acyl-carrier protein] + proton + Nicotinamide adenine dinucleotide phosphate - reduced <=> (R)-3-Hydroxyhexanoyl-[acyl-carrier protein] + Nicotinamide adenine dinucleotide phosphate  (cytosol)
   Genes: SAG0103_RS119275 or SAG0103_RS113720
   MetaNetX MNXR68190

95. 3-hydroxyacyl-[acyl-carrier-protein] dehydratase (n-C6:0), EC 4.2.1.59
   (R)-3-Hydroxyhexanoyl-[acyl-carrier protein] => Water + trans-Hex-2-enoyl-[acyl-carrier protein]  (cytosol)
   MetaNetX MNXR68177

96. enoyl-[acyl-carrier-protein] reductase (NADH) (n-C6:0), EC 1.3.1.9
   proton + Nicotinamide adenine dinucleotide - reduced + trans-Hex-2-enoyl-[acyl-carrier protein] => Hexanoyl-ACP (n-C6:0ACP) + Nicotinamide adenine dinucleotide  (cytosol)
   MetaNetX MNXR68780

97. 3-oxoacyl-[acyl-carrier-protein] synthase (n-C8:0), EC 2.3.1.41
   proton + Hexanoyl-ACP (n-C6:0ACP) + Malonyl-[acyl-carrier protein] => 3-Oxooctanoyl-[acyl-carrier protein] + acyl carrier protein + Carbon dioxide  (cytosol)
   Genes: (SAG0103_RS113685 or SAG0103_RS119280) and SAG0103_RS119255
   MetaNetX MNXR81386

98. 3-oxoacyl-[acyl-carrier-protein] reductase (n-C8:0), EC 1.1.1.100
   3-Oxooctanoyl-[acyl-carrier protein] + proton + Nicotinamide adenine dinucleotide phosphate - reduced <=> (R)-3-Hydroxyoctanoyl-[acyl-carrier protein] + Nicotinamide adenine dinucleotide phosphate  (cytosol)
   Genes: SAG0103_RS113720 or SAG0103_RS119275
   MetaNetX MNXR68191

99. 3-hydroxyacyl-[acyl-carrier-protein] dehydratase (n-C8:0), EC 4.2.1.59
   (R)-3-Hydroxyoctanoyl-[acyl-carrier protein] => Water + trans-Oct-2-enoyl-[acyl-carrier protein]  (cytosol)
   MetaNetX MNXR68178

100. enoyl-[acyl-carrier-protein] reductase (NADH) (n-C8:0), EC 1.3.1.9
   proton + Nicotinamide adenine dinucleotide - reduced + trans-Oct-2-enoyl-[acyl-carrier protein] => Nicotinamide adenine dinucleotide + Octanoyl-ACP (n-C8:0ACP)  (cytosol)
   MetaNetX MNXR68782

101. 3-oxoacyl-[acyl-carrier-protein] synthase (n-C10:0), EC 2.3.1.41
   proton + Malonyl-[acyl-carrier protein] + Octanoyl-ACP (n-C8:0ACP) => 3-Oxodecanoyl-[acyl-carrier protein] + acyl carrier protein + Carbon dioxide  (cytosol)
   Genes: SAG0103_RS119255 and (SAG0103_RS113685 or SAG0103_RS119280)
   MetaNetX MNXR81380

102. 3-oxoacyl-[acyl-carrier-protein] reductase (n-C10:0), EC 1.1.1.100
   3-Oxodecanoyl-[acyl-carrier protein] + proton + Nicotinamide adenine dinucleotide phosphate - reduced <=> (R)-3-Hydroxydecanoyl-[acyl-carrier protein] + Nicotinamide adenine dinucleotide phosphate  (cytosol)
   Genes: SAG0103_RS119275 or SAG0103_RS113720
   MetaNetX MNXR68183

103. 3-hydroxyacyl-[acyl-carrier-protein] dehydratase (n-C10:0), EC 4.2.1.59
   (R)-3-Hydroxydecanoyl-[acyl-carrier protein] => Water + trans-Dec-2-enoyl-[acyl-carrier protein]  (cytosol)
   MetaNetX MNXR68167

104. enoyl-[acyl-carrier-protein] reductase (NADH) (n-C10:0), EC 1.3.1.9
   proton + Nicotinamide adenine dinucleotide - reduced + trans-Dec-2-enoyl-[acyl-carrier protein] => Decanoyl-ACP (n-C10:0ACP) + Nicotinamide adenine dinucleotide  (cytosol)
   MetaNetX MNXR68768

105. 3-oxoacyl-[acyl-carrier-protein] synthase (n-C12:0), EC 2.3.1.41
   Decanoyl-ACP (n-C10:0ACP) + proton + Malonyl-[acyl-carrier protein] => 3-Oxododecanoyl-[acyl-carrier protein] + acyl carrier protein + Carbon dioxide  (cytosol)
   Genes: (SAG0103_RS119280 or SAG0103_RS113685) and SAG0103_RS119255
   MetaNetX MNXR81381

106. 3-oxoacyl-[acyl-carrier-protein] reductase (n-C12:0), EC 1.1.1.100
   3-Oxododecanoyl-[acyl-carrier protein] + proton + Nicotinamide adenine dinucleotide phosphate - reduced <=> (R)-3-Hydroxydodecanoyl-[acyl-carrier protein] + Nicotinamide adenine dinucleotide phosphate  (cytosol)
   Genes: SAG0103_RS119275 or SAG0103_RS113720
   MetaNetX MNXR68184

107. 3-hydroxyacyl-[acyl-carrier-protein] dehydratase (n-C12:0), EC 4.2.1.59
   (R)-3-Hydroxydodecanoyl-[acyl-carrier protein] => Water + trans-Dodec-2-enoyl-[acyl-carrier protein]  (cytosol)
   MetaNetX MNXR68168

108. enoyl-[acyl-carrier-protein] reductase (NADH) (n-C12:0), EC 1.3.1.9
   proton + Nicotinamide adenine dinucleotide - reduced + trans-Dodec-2-enoyl-[acyl-carrier protein] => Dodecanoyl-ACP (n-C12:0ACP) + Nicotinamide adenine dinucleotide  (cytosol)
   MetaNetX MNXR68770

109. 3-oxoacyl-[acyl-carrier-protein] synthase (n-C14:0), EC 2.3.1.41
   Dodecanoyl-ACP (n-C12:0ACP) + proton + Malonyl-[acyl-carrier protein] => 3-Oxotetradecanoyl-[acyl-carrier protein] + acyl carrier protein + Carbon dioxide  (cytosol)
   Genes: SAG0103_RS119255 and (SAG0103_RS119280 or SAG0103_RS113685)
   MetaNetX MNXR81382

110. 3-oxoacyl-[acyl-carrier-protein] reductase (n-C14:0), EC 1.1.1.100
   3-Oxotetradecanoyl-[acyl-carrier protein] + proton + Nicotinamide adenine dinucleotide phosphate - reduced <=> (R)-3-Hydroxytetradecanoyl-[acyl-carrier protein] + Nicotinamide adenine dinucleotide phosphate  (cytosol)
   Genes: SAG0103_RS113720 or SAG0103_RS119275
   MetaNetX MNXR68185

111. 3-hydroxyacyl-[acyl-carrier-protein] dehydratase (n-C14:0), EC 4.2.1.59
   (R)-3-Hydroxytetradecanoyl-[acyl-carrier protein] => Water + trans-Tetradec-2-enoyl-[acyl-carrier protein]  (cytosol)
   MetaNetX MNXR68170

112. enoyl-[acyl-carrier-protein] reductase (NADH) (n-C14:0), EC 1.3.1.9
   proton + Nicotinamide adenine dinucleotide - reduced + trans-Tetradec-2-enoyl-[acyl-carrier protein] => Myristoyl-ACP (n-C14:0ACP) + Nicotinamide adenine dinucleotide  (cytosol)
   MetaNetX MNXR68773

113. 3-oxoacyl-[acyl-carrier-protein] synthase (n-C16:0), EC 2.3.1.41
   proton + Malonyl-[acyl-carrier protein] + Myristoyl-ACP (n-C14:0ACP) => 3-Oxohexadecanoyl-[acyl-carrier protein] + acyl carrier protein + Carbon dioxide  (cytosol)
   Genes: SAG0103_RS119255 and (SAG0103_RS119280 or SAG0103_RS113685)
   MetaNetX MNXR81383

114. 3-oxoacyl-[acyl-carrier-protein] reductase (n-C16:0), EC 1.1.1.100
   3-Oxohexadecanoyl-[acyl-carrier protein] + proton + Nicotinamide adenine dinucleotide phosphate - reduced <=> R-3-hydroxypalmitoyl-[acyl-carrier protein] + Nicotinamide adenine dinucleotide phosphate  (cytosol)
   Genes: SAG0103_RS119275 or SAG0103_RS113720
   MetaNetX MNXR68186

115. 3-hydroxyacyl-[acyl-carrier-protein] dehydratase (n-C16:0), EC 4.2.1.59
   R-3-hydroxypalmitoyl-[acyl-carrier protein] => Water + trans-Hexadec-2-enoyl-[acyl-carrier protein]  (cytosol)
   MetaNetX MNXR68172

116. enoyl-[acyl-carrier-protein] reductase (NADH) (n-C16:0), EC 1.3.1.9
   proton + Nicotinamide adenine dinucleotide - reduced + trans-Hexadec-2-enoyl-[acyl-carrier protein] => Nicotinamide adenine dinucleotide + Palmitoyl-ACP (n-C16:0ACP)  (cytosol)
   MetaNetX MNXR74372

117. 3-oxoacyl-[acyl-carrier-protein] synthase (n-C18:0), EC 2.3.1.41
   proton + Malonyl-[acyl-carrier protein] + Palmitoyl-ACP (n-C16:0ACP) => 3-Oxooctadecanoyl-[acyl-carrier protein] + acyl carrier protein + Carbon dioxide  (cytosol)
   Genes: SAG0103_RS119255 and (SAG0103_RS113685 or SAG0103_RS119280)
   MetaNetX MNXR79893

118. 3-oxoacyl-[acyl-carrier-protein] reductase (n-C18:0), EC 1.1.1.100
   3-Oxooctadecanoyl-[acyl-carrier protein] + proton + Nicotinamide adenine dinucleotide phosphate - reduced <=> (R)-3-Hydroxyoctadecanoyl-[acyl-carrier protein] + Nicotinamide adenine dinucleotide phosphate  (cytosol)
   Genes: SAG0103_RS119275 or SAG0103_RS113720
   MetaNetX MNXR27735

119. 3-hydroxyacyl-[acyl-carrier-protein] dehydratase (n-C18:0), EC 4.2.1.59
   (R)-3-Hydroxyoctadecanoyl-[acyl-carrier protein] => Water + trans-octadec-2-enoyl-[acyl-carrier protein]  (cytosol)
   MetaNetX MNXR27736

120. enoyl-[acyl-carrier-protein] reductase (NADH) (n-C18:0), EC 1.3.1.9
   proton + Nicotinamide adenine dinucleotide - reduced + trans-octadec-2-enoyl-[acyl-carrier protein] => Nicotinamide adenine dinucleotide + Octadecanoyl-ACP (n-C18:0ACP)  (cytosol)
   MetaNetX MNXR27738